Glycolysis/gluconeogenesis in Eubacterium rectale ERR1203958
Subsystem of AGORA2 Eubacterium rectale ERR1203958, a genome-scale metabolic model of Eubacterium rectale ERR1203958, version 2.01. It holds 31 reactions and 30 genes.

1. 6-phospho-beta-glucosidase, EC 3.2.1.86
   Water + Salicin 6-phosphate -> 2-(Hydroxymethyl)phenol + D-Glucose 6-phosphate  (cytosol)
   Genes: ERR1203958.contigs.RAST.CDS.232

2. alpha-D-Glucose 6-phosphate ketol-isomerase, EC 5.3.1.9
   D-Glucose 6-phosphate <-> beta-D-glucose 6-phosphate  (cytosol)
   Genes: ERR1203958.contigs.RAST.CDS.2592

3. beta-D-Glucose 6-phosphate ketol-isomerase, EC 5.3.1.9
   beta-D-glucose 6-phosphate <-> D-Fructose 6-phosphate  (cytosol)
   Genes: ERR1203958.contigs.RAST.CDS.2592

4. Phosphofructokinase, EC 2.7.1.11
   ATP + D-Fructose 6-phosphate -> ADP + D-Fructose 1,6-bisphosphate + proton  (cytosol)
   Genes: ERR1203958.contigs.RAST.CDS.2645 or ERR1203958.contigs.RAST.CDS.1224 or ERR1203958.contigs.RAST.CDS.2389

5. Fructose-Bisphosphate Aldolase, EC 4.1.2.13
   D-Fructose 1,6-bisphosphate <-> Dihydroxyacetone phosphate + Glyceraldehyde 3-phosphate  (cytosol)
   Genes: ERR1203958.contigs.RAST.CDS.2723

6. Triose-Phosphate Isomerase, EC 5.3.1.1
   Dihydroxyacetone phosphate <-> Glyceraldehyde 3-phosphate  (cytosol)
   Genes: ERR1203958.contigs.RAST.CDS.1332

7. Glyceraldehyde-3-Phosphate Dehydrogenase, EC 1.2.1.12, 1.2.1.59
   Glyceraldehyde 3-phosphate + Nicotinamide adenine dinucleotide + hydrogenphosphate <-> 3-Phospho-D-glyceroyl phosphate + proton + Nicotinamide adenine dinucleotide - reduced  (cytosol)
   Genes: ERR1203958.contigs.RAST.CDS.1329

8. Acylphosphatase, EC 3.6.1.7
   3-Phospho-D-glyceroyl phosphate + Water -> 3-Phospho-D-glycerate + proton + hydrogenphosphate  (cytosol)
   Genes: ERR1203958.contigs.RAST.CDS.1638

9. Phosphoglycerate Kinase, EC 2.7.2.3
   3-Phospho-D-glycerate + ATP <-> 3-Phospho-D-glyceroyl phosphate + ADP  (cytosol)
   Genes: ERR1203958.contigs.RAST.CDS.1331

10. Phosphoglycerate Mutase, EC 5.4.2.1, 5.4.2.11, 5.4.2.12
   D-Glycerate 2-phosphate <-> 3-Phospho-D-glycerate  (cytosol)
   Genes: ERR1203958.contigs.RAST.CDS.1333

11. Fructose-Bisphosphatase, EC 3.1.3.11
   D-Fructose 1,6-bisphosphate + Water -> D-Fructose 6-phosphate + hydrogenphosphate  (cytosol)
   Genes: ERR1203958.contigs.RAST.CDS.1054 or ERR1203958.contigs.RAST.CDS.1265

12. Glucose-6-Phosphate Isomerase, EC 5.3.1.9
   D-Glucose 6-phosphate <-> D-Fructose 6-phosphate  (cytosol)
   Genes: ERR1203958.contigs.RAST.CDS.2592

13. Phosphoglucomutase, EC 5.4.2.2, 5.4.2.5, 5.4.2.8
   D-Glucose 1-phosphate <-> D-Glucose 6-phosphate  (cytosol)
   Genes: ERR1203958.contigs.RAST.CDS.1827

14. Salicin 6 phosphate glucohydrolase, EC 3.2.1.86
   Water + Salicin 6-phosphate -> 2-(Hydroxymethyl)phenol + beta-D-glucose 6-phosphate  (cytosol)
   Genes: ERR1203958.contigs.RAST.CDS.232

15. Arbutin 6-phosphate glucohydrolase, EC 3.2.1.86
   Arbutin 6-phosphate + Water -> D-Glucose 6-phosphate + Hydroquinone  (cytosol)
   Genes: ERR1203958.contigs.RAST.CDS.232

16. Arbutin 6-phosphate glucohydrolase, EC 3.2.1.86
   Arbutin 6-phosphate + Water -> beta-D-glucose 6-phosphate + Hydroquinone  (cytosol)
   Genes: ERR1203958.contigs.RAST.CDS.232

17. alcohol dehydrogenase (ethanol), EC 1.1.1.1, 1.1.1.71
   Ethanol + Nicotinamide adenine dinucleotide <-> Acetaldehyde + proton + Nicotinamide adenine dinucleotide - reduced  (cytosol)
   Genes: ERR1203958.contigs.RAST.CDS.2519 or ERR1203958.contigs.RAST.CDS.3064 or ERR1203958.contigs.RAST.CDS.878

18. Aldehyde Dehydrogenase (Acetaldehyde, NAD), EC 1.2.1.3, 1.2.1.5
   Acetaldehyde + Water + Nicotinamide adenine dinucleotide -> Acetate + 2 proton + Nicotinamide adenine dinucleotide - reduced  (cytosol)
   Genes: ERR1203958.contigs.RAST.CDS.2670

19. Acetyl Coenzyme A Synthetase, EC 6.2.1.1
   Acetate + ATP + Coenzyme A -> Acetyl-CoA + AMP + Diphosphate  (cytosol)

20. 6-phospho-beta-glucosidase, EC 3.2.1.86
   6-Phospho-beta-D-glucosyl-(1,4)-D-glucose + Water -> D-Glucose 6-phosphate + D-glucose  (cytosol)
   Genes: ERR1203958.contigs.RAST.CDS.232

21. aldose 1-epimerase (glucose), reversible, EC 5.1.3.3
   beta D-glucose <-> D-glucose  (cytosol)
   Genes: ERR1203958.contigs.RAST.CDS.1481

22. Hexokinase (D-Glucose:ATP), EC 2.7.1.1, 2.7.1.2
   ATP + D-glucose -> ADP + D-Glucose 6-phosphate + proton  (cytosol)
   Genes: ERR1203958.contigs.RAST.CDS.2174

23. Enolase, EC 4.2.1.11
   D-Glycerate 2-phosphate <-> Water + Phosphoenolpyruvate  (cytosol)
   Genes: ERR1203958.contigs.RAST.CDS.785

24. Pyruvate Kinase, EC 2.7.1.40
   ADP + proton + Phosphoenolpyruvate -> ATP + Pyruvate  (cytosol)
   Genes: ERR1203958.contigs.RAST.CDS.667

25. L-Lactate Dehydrogenase, EC 1.1.1.27
   L-lactate + Nicotinamide adenine dinucleotide <-> proton + Nicotinamide adenine dinucleotide - reduced + Pyruvate  (cytosol)
   Genes: ERR1203958.contigs.RAST.CDS.2381 or ERR1203958.contigs.RAST.CDS.3362

26. Pyruvate,phosphate dikinase., EC 2.7.9.1
   ATP + hydrogenphosphate + Pyruvate -> AMP + proton + Phosphoenolpyruvate + Diphosphate  (cytosol)
   Genes: ERR1203958.contigs.RAST.CDS.3217

27. fructose-1-phosphate kinase, EC 2.7.1.56
   ATP + D-Fructose 1-phosphate -> ADP + D-Fructose 1,6-bisphosphate + proton  (cytosol)
   Genes: unknown gene and ERR1203958.contigs.RAST.CDS.1681

28. glucose-1-phosphate adenylyltransferase, EC 2.7.7.27
   ATP + D-Glucose 1-phosphate + proton -> ADP alpha-D-glucoside(2-) + Diphosphate  (cytosol)
   Genes: (ERR1203958.contigs.RAST.CDS.1384 or ERR1203958.contigs.RAST.CDS.1949) and (ERR1203958.contigs.RAST.CDS.1948 or ERR1203958.contigs.RAST.CDS.1383)

29. ATPD-glucose 6-phosphotransferase, EC 2.7.1.1
   ATP + beta D-glucose -> ADP + beta-D-glucose 6-phosphate + proton  (cytosol)
   Genes: ERR1203958.contigs.RAST.CDS.2174

30. Phosphofructokinase, EC 2.7.1.11
   ATP + D-Tagatose 6-phosphate -> ADP + proton + D-Tagatose 1,6-biphosphate  (cytosol)
   Genes: (ERR1203958.contigs.RAST.CDS.1681 and unknown gene) or (ERR1203958.contigs.RAST.CDS.1224 or ERR1203958.contigs.RAST.CDS.2389 or ERR1203958.contigs.RAST.CDS.2645)

31. D-Glyceraldehyde:NAD+ Oxidoreductase Ec:1.2.1.3
   D-Glyceraldehyde + Water + Nicotinamide adenine dinucleotide <-> D-glycerate + 2 proton + Nicotinamide adenine dinucleotide - reduced  (cytosol)
   Genes: ERR1203958.contigs.RAST.CDS.2670